One subsystem of Path2Models BMID000000142630, a genome-scale metabolic model of Bacillus subtilis subsp. natto (strain BEST195): 1 reaction and 1 gene.
The model assigns no subsystems; reactions are grouped by the KEGG pathway of their KEGG reaction, so a group may be only a fragment of its pathway. Arrows are two-way because the pipeline did not curate directions.

1. GDPmannose:dolichyl-phosphate O-beta-D-mannosyltransferase, EC 2.4.1.83
   H(+) + GDP-alpha-D-mannose + Dolichyl phosphate <=> Dolichyl phosphate D-mannose + GDP(2-)  (intracellular)
   Genes: BSNT_02178

Subsystem: N-Glycan biosynthesis